A KEGG organism pathway
Organism: Palleronia sp. THAF1 (Prokaryotes > Bacteria > Alphaproteobacteria > Palleronia)
Genes are placed on KEGG's reference pathway by orthology. The organism may not use every step.

## Interactions and regulation (reference wiring, genes placed by orthology)
dnaA induces expression of dnaC.
FIU81_07940 [cckA] activates FIU81_07385 [chpT] by phosphorylation.
FIU81_07385 [chpT] activates ctrA by phosphorylation.
ctrA induces expression of ftsQ, ftsZ, ftsA, ftsW, murG, dpnA and pleD.
lon1 inhibits dpnA.
The complex of clpP + clpX inhibits ctrA.

## Genes
lon1 (FIU81_06460): Lon protease [K01338; EC 3.4.21.53]
clpP (FIU81_11145): ATP-dependent Clp protease proteolytic subunit [K01358; EC 3.4.21.92]
dnaA (FIU81_00005): Chromosomal replication initiator protein DnaA [K02313]
dnaC (FIU81_04795): Replicative DNA helicase [K02314; EC 5.6.2.3]
pleD (FIU81_05445): Response regulator PleD [K02488; EC 2.7.7.65]
murG (FIU81_11410): UDP-N-acetylglucosamine--N-acetylmuramyl-(pentapeptide) pyrophosphoryl-undecaprenol N-acetylglucosamine transferase [K02563; EC 2.4.1.227]
ftsZ (FIU81_11370): Cell division protein FtsZ [K03531]
clpX (FIU81_11140): ATP-dependent Clp protease ATP-binding subunit ClpX [K03544]
ftsW (FIU81_11415): Lipid II flippase FtsW [K03588; EC 2.4.99.28]
ftsQ (FIU81_11380): Cell division protein FtsQ [K03589]
ftsA (FIU81_11375): Cell division protein FtsA [K03590]
rseP (FIU81_09410): Regulator of sigma-E protease RseP [K11749; EC 3.4.24.-]
dpnA (FIU81_14915): Modification methylase DpnIIB [K13581; EC 2.1.1.72]
ctrA (FIU81_09360): Cell cycle response regulator CtrA [K13584]
FIU81_07940: Blue-light-activated protein [K13587; EC 2.7.13.3]
FIU81_07385: hypothetical protein [K13588]

The pathway described above: Cell cycle - Caulobacter - Palleronia sp. THAF1
KEGG pathway maru04112
Class: Cellular Processes > Cell growth and death
